1252 (emmaatlls/git_repository_emma): Central Metabolism
Organism: an organism or community that the file does not name
3 reactions and 6 genes.
The model file names no subsystems; reactions are grouped by the subsystem or pathway that their identifiers have in BiGG, VMH, KEGG or MetaCyc, so a group may be only a fragment of its pathway.

1. Inositol 2-dehydrogenase (INS2D), EC 1.1.1.18
   Myo-Inositol + NAD+ -> 2-Inosose + H+ + NADH  (cytosol)
   Genes: JKJOLH_00201 or JKJOLH_02776
   Rhea 16949, 16950; KEGG R01183; MetaNetX MNXR100842

2. 3-oxoacid CoA-transferase (Succinyl-CoA: acetoacetate) (OCOAT1), EC 2.8.3.5
   Acetoacetate + Succinyl-CoA <-> Acetoacetyl-CoA + Succinate  (cytosol)
   Genes: JKJOLH_03920 or (JKJOLH_02513 and JKJOLH_03920) or (JKJOLH_03919 and JKJOLH_03920)
   Rhea 25480, 25481; KEGG R00410; MetaNetX MNXR102148

3. Pyruvate,phosphate dikinase. (PPDK), EC 2.7.9.1
   ATP + Phosphate + Pyruvate -> AMP + H+ + Phosphoenolpyruvate + Diphosphate  (cytosol)
   Genes: JKJOLH_00774
   Rhea 10756, 10757; KEGG R00206; MetaNetX MNXR103107

Genes: JKJOLH_00201, JKJOLH_02776, JKJOLH_03920, JKJOLH_02513, JKJOLH_03919, JKJOLH_00774